One subsystem of SRR9275431.asm1 (Gibbons-Lab/2021_microbiome_course_data), a genome-scale metabolic model of an organism or community that the file does not name: 5 reactions and 4 genes.
The model file names no subsystems; reactions are grouped by the subsystem or pathway that their identifiers have in BiGG, VMH, KEGG or MetaCyc, so a group may be only a fragment of its pathway.

- D-Galactose 6-phosphate <=> D-Tagatose 6-phosphate in the cytosol. Galactose-6-phosphate isomerase, no gene assigned.
- CTP + D-Tagatose 6-phosphate => CDP + H+ + D-Tagatose 1,6-biphosphate in the cytosol. CT6PT, encoded by k141_94_79.
- D-Tagatose 6-phosphate + UTP => H+ + D-Tagatose 1,6-biphosphate + UDP in the cytosol. UT6PT, encoded by k141_94_79.
- Beta D-Galactose => D-Galactose in the cytosol. Aldose 1-epimerase (galactose) (EC 5.1.3.3), encoded by k141_17_97 or k141_19_3.
- H2O + Raffinose => D-Galactose + Sucrose in the cytosol. Raffinose galactohydrolase (EC 3.2.1.22), encoded by k141_7_4.

Genes: k141_94_79, k141_17_97, k141_19_3, k141_7_4

Subsystem: Galactose metabolism